iCTH665 (maranasgroup/iCTH669): Butanoate metabolism
Organism: an organism or community that the file does not name
4 reactions and 7 genes.
The model file names no subsystems; reactions are grouped by the subsystem or pathway that their identifiers have in BiGG, VMH, KEGG or MetaCyc, so a group may be only a fragment of its pathway.

1. Butanal:NAD+ oxidoreductase (CoA-acylating) (BTCOARx), EC 1.2.1.10, 1.2.1.57
   Butyryl CoA c + H plus c + NADH_c → Butanal_c + CoA_c + NAD_c  (cytosol)
   Genes: GenBank_iron__containing_alcohol_dehydrogenase_Clo1313_1798

2. (R,R)-Butane-2,3-diol:NAD+ oxidoreductase (BDOR), EC 1.1.1.4, 1.1.1.-, 1.1.1.303, 1.1.1.76, 1.1.1.304
   ACTN + H plus c + NADH_c → BDOH_c + NAD_c  (cytosol)
   Genes: GenBank_iron__containing_alcohol_dehydrogenase_Clo1313_2130 or GenBank_nucleotide_sugar_dehydrogenase_Clo1313_3003

3. 2-hydroxyglutaryl-CoA dehydratase (HDCDH), EC 4.2.1.-
   Glutaconyl 1 CoA c + H2O_c + H plus c ⇌ 2 Hydroxyglutaryl CoA c  (cytosol)
   Genes: GenBank_polysaccharide_biosynthesis_protein_CapD_Clo1313_2997 or GenBank_polysaccharide_biosynthesis_protein_CapD_Clo1313_0239 or GenBank_polysaccharide_biosynthesis_protein_CapD_Clo1313_2905 or GenBank_2__hydroxyglutaryl__CoA_dehydratase_D__component_Clo1313_0654

4. meso-2,3-butanediol:NAD+ oxidoreductase (BTDD_M), EC 1.1.1.5
   ACTN + H plus c + NADH_c → S S 2 3 Butanediol c + NAD_c  (cytosol)
   Genes: GenBank_iron__containing_alcohol_dehydrogenase_Clo1313_2130 or GenBank_nucleotide_sugar_dehydrogenase_Clo1313_3003